(Ecoli_split_inter)-(basic)-(all)-(3.0) (bgoli/cbmpy-dev): Valine, leucine, and isoleucine metabolism
Organism: an organism or community that the file does not name
13 reactions.
The model file names no subsystems; reactions are grouped by the subsystem or pathway that their identifiers have in BiGG, VMH, KEGG or MetaCyc, so a group may be only a fragment of its pathway.

1. _3-isopropylmalate dehydrogenase, EC 1.1.1.85
   3-Carboxy-2-hydroxy-4-methylpentanoate + NAD+ => H+ + 3-Carboxy-4-methyl-2-oxopentanoate + NADH  (cytosol)

2. _2-Oxo-4-methyl-3-carboxypentanoate decarboxylation, EC 1.1.1.85
   3-Carboxy-4-methyl-2-oxopentanoate + H+ => CO2 + 4-Methyl-2-oxopentanoate  (cytosol)

3. leucine transaminase (irreversible), EC 2.6.1.42, 2.6.1.6, 2.6.1.67
   L-Glutamate + 4-Methyl-2-oxopentanoate => L-Leucine + 2-Oxoglutarate  (cytosol)

4. valine transaminase, EC 2.6.1.42, 2.6.1.6
   2-Oxoglutarate + L-Valine <=> L-Glutamate + 3-Methyl-2-oxobutanoate  (cytosol)

5. _2-isopropylmalate synthase, EC 2.3.3.13
   Acetyl-CoA + H2O + 3-Methyl-2-oxobutanoate => H+ + 3-Carboxy-3-hydroxy-4-methylpentanoate + CoA  (cytosol)

6. _2-isopropylmalate hydratase, EC 4.2.1.33
   H2O + 2-Isopropylmaleate <=> 3-Carboxy-3-hydroxy-4-methylpentanoate  (cytosol)

7. isoleucine transaminase, EC 2.6.1.42
   2-Oxoglutarate + L-Isoleucine <=> L-Glutamate + (S)-3-Methyl-2-oxopentanoate  (cytosol)

8. acetolactate synthase, EC 2.2.1.6
   2 Pyruvate + H+ => (S)-2-Acetolactate + CO2  (cytosol)

9. L-threonine deaminase, EC 4.3.1.19
   L-Threonine => 2-Oxobutanoate + Ammonium  (cytosol)

10. _2-aceto-2-hydroxybutanoate synthase, EC 2.2.1.6
   Pyruvate + H+ + 2-Oxobutanoate => CO2 + (S)-2-Aceto-2-hydroxybutanoate  (cytosol)

11. _3-isopropylmalate dehydratase, EC 4.2.1.33
   3-Carboxy-2-hydroxy-4-methylpentanoate <=> H2O + 2-Isopropylmaleate  (cytosol)

12. Dihydroxy-acid dehydratase (2,3-dihydroxy-3-methylpentanoate), EC 4.2.1.9
   (R)-2,3-Dihydroxy-3-methylpentanoate => H2O + (S)-3-Methyl-2-oxopentanoate  (cytosol)

13. dihydroxy-acid dehydratase (2,3-dihydroxy-3-methylbutanoate), EC 4.2.1.9
   (R)-2,3-Dihydroxy-3-methylbutanoate => H2O + 3-Methyl-2-oxobutanoate  (cytosol)